A KEGG organism pathway
Organism: Xylella fastidiosa subsp. fastidiosa GB514 (Prokaryotes > Bacteria > other Gammaproteobacteria > Xylella)
Genes are placed on KEGG's reference pathway by orthology. The organism may not use every step.

Reaction sequence 1 (genes listed for only part of it):
1. Octanoyl-[acp] => [Lipoyl-carrier protein E2]-N6-octanoyl-L-lysine. Reaction R12427. No gene is listed for this step.
2. [Lipoyl-carrier protein E2]-N6-octanoyl-L-lysine => Enzyme N6-(dihydrolipoyl)lysine. [Lipoyl-carrier protein E2]-N6-octanoyl-L-lysine + [Fe-S] cluster scaffold protein carrying a [4Fe-4S]2+ cluster + 2 S-Adenosyl-L-methionine + 2 Reduced [2Fe-2S] ferredoxin + 8 H+ <=> Enzyme N6-(dihydrolipoyl)lysine + [Fe-S] cluster scaffold protein + 2 Hydrogen sulfide + 4 Fe2+ + 2 L-Methionine + 2 5'-Deoxyadenosine + 2 Oxidized [2Fe-2S] ferredoxin (R12423, EC 2.8.1.8). Catalysed by lipoyl synthase: XFLM_08115.
3. From the substrate of step 1: Octanoyl-[acp] => [Glycine cleavage system H]-N6-octanoyl-L-lysine. Reaction R12428. No gene is listed for this step.
4. [Glycine cleavage system H]-N6-octanoyl-L-lysine => Dihydrolipoylprotein. [Glycine cleavage system H]-N6-octanoyl-L-lysine + [Fe-S] cluster scaffold protein carrying a [4Fe-4S]2+ cluster + 2 S-Adenosyl-L-methionine + 2 Reduced [2Fe-2S] ferredoxin + 8 H+ <=> Dihydrolipoylprotein + [Fe-S] cluster scaffold protein + 2 Hydrogen sulfide + 4 Fe2+ + 2 L-Methionine + 2 5'-Deoxyadenosine + 2 Oxidized [2Fe-2S] ferredoxin (R12424, EC 2.8.1.8). Catalysed by lipoyl synthase: XFLM_08115.

Further reactions:
Pyruvate + Thiamin diphosphate => 2-(alpha-Hydroxyethyl)thiamine diphosphate. Pyruvate + Thiamin diphosphate <=> 2-(alpha-Hydroxyethyl)thiamine diphosphate + CO2 (R00014, EC 1.2.4.1). Catalysed by pyruvate dehydrogenase E1 component: aceE (XFLM_01725).
2-(alpha-Hydroxyethyl)thiamine diphosphate + Enzyme N6-(lipoyl)lysine <=> [Dihydrolipoyllysine-residue acetyltransferase] S-acetyldihydrolipoyllysine + Thiamin diphosphate (R03270, EC 1.2.4.1). Catalysed by pyruvate dehydrogenase E1 component: aceE.
[Dihydrolipoyllysine-residue acetyltransferase] S-acetyldihydrolipoyllysine => Acetyl-CoA + Enzyme N6-(dihydrolipoyl)lysine. Acetyl-CoA + Enzyme N6-(dihydrolipoyl)lysine <=> CoA + [Dihydrolipoyllysine-residue acetyltransferase] S-acetyldihydrolipoyllysine (R02569, EC 2.3.1.12). Catalysed by pyruvate dehydrogenase E2 component (dihydrolipoyllysine-residue acetyltransferase): XFLM_03465.
Glycine + Lipoylprotein <=> [Protein]-S8-aminomethyldihydrolipoyllysine + CO2 (R03425, EC 1.4.4.2). Catalysed by glycine cleavage system P protein (glycine dehydrogenase): XFLM_08645.
2-Oxoglutarate + Thiamin diphosphate => 3-Carboxy-1-hydroxypropyl-ThPP. 2-Oxoglutarate + Thiamin diphosphate <=> 3-Carboxy-1-hydroxypropyl-ThPP + CO2 (R00621, EC 1.2.4.2). Catalysed by 2-oxoglutarate dehydrogenase E1 component: sucA (XFLM_09420).
3-Carboxy-1-hydroxypropyl-ThPP + Enzyme N6-(lipoyl)lysine <=> [Dihydrolipoyllysine-residue succinyltransferase] S-succinyldihydrolipoyllysine + Thiamin diphosphate (R03316, EC 1.2.4.2). Catalysed by 2-oxoglutarate dehydrogenase E1 component: sucA.
[Dihydrolipoyllysine-residue succinyltransferase] S-glutaryldihydrolipoyllysine => Enzyme N6-(dihydrolipoyl)lysine + Glutaryl-CoA. Glutaryl-CoA + Enzyme N6-(dihydrolipoyl)lysine <=> CoA + [Dihydrolipoyllysine-residue succinyltransferase] S-glutaryldihydrolipoyllysine (R02571, EC 2.3.1.61). Catalysed by 2-oxoglutarate dehydrogenase E2 component (dihydrolipoamide succinyltransferase): XFLM_09415.
[Dihydrolipoyllysine-residue succinyltransferase] S-succinyldihydrolipoyllysine => Succinyl-CoA + Enzyme N6-(dihydrolipoyl)lysine. Succinyl-CoA + Enzyme N6-(dihydrolipoyl)lysine <=> CoA + [Dihydrolipoyllysine-residue succinyltransferase] S-succinyldihydrolipoyllysine (R02570, EC 2.3.1.61). Catalysed by 2-oxoglutarate dehydrogenase E2 component (dihydrolipoamide succinyltransferase): XFLM_09415.

Other genes on the map:
XFLM_08120: lipoate-protein ligase
XFLM_06025: glycine cleavage system protein H [K02437]

Name of this pathway: Lipoic acid metabolism - Xylella fastidiosa subsp. fastidiosa GB514
KEGG pathway xff00785
Class: Metabolism > Metabolism of cofactors and vitamins

Modules complete in this genome:
Lipoic acid biosynthesis, plants and bacteria, octanoyl-ACP => dihydrolipoyl-E2/H (M00881)
